AGORA 1.03 Bifidobacterium ruminantium DSM 6489: Aminosugar metabolism
Organism: Bifidobacterium ruminantium DSM 6489
10 reactions and 8 genes.

- N,N-diacetylchitobiose + H2O ⇌ 2 N-acetyl-D-glucosamine in the cytosol. Hexosaminidase (EC 3.2.1.52), encoded by g.239970.CDS.822.
- N-acetyl-D-mannosamine + ATP → N-acetyl-D-mannosamine 6-phosphate(2-) + ADP + H+ in the cytosol. N-Acetyl-D-Mannosamine Kinase (EC 2.7.1.60), encoded by g.239970.CDS.1720.
- ATP + D-Glucosamine → ADP + D-Glucosamine 6-phosphate + H+ in the cytosol. Hexokinase (D-Glucosamine:ATP) (EC 2.7.1.1, 2.7.1.8), no gene assigned.
- D-Glucosamine 6-phosphate + H2O → D-Fructose 6-phosphate + Ammonium in the cytosol. Glucosamine-6-Phosphate Deaminase (EC 3.5.99.6), no gene assigned.
- D-Fructose 6-phosphate + L-glutamine → D-Glucosamine 6-phosphate + L-glutamate(1-) in the cytosol. Glutamine-Fructose-6-Phosphate Transaminase (EC 2.6.1.16), encoded by g.239970.CDS.1228.
- N-Acetyl-D-glucosamine 1-phosphate + H+ + UTP → Diphosphate + UDP-N-acetyl-alpha-D-glucosamine(2-) in the cytosol. UDP-N-Acetylglucosamine Diphosphorylase (EC 2.7.7.23), encoded by (g.239970.CDS.907 and g.239970.CDS.907) or g.239970.CDS.398.
- UDP-N-acetyl-alpha-D-glucosamine(2-) ⇌ UDP-N-acetyl-D-galactosamine(2-) in the cytosol. UDP-N-Acetylglucosamine 4-Epimerase (EC 5.1.3.2, 5.1.3.7), encoded by g.239970.CDS.1137.
- (R)-3-Hydroxytetradecanoyl-[acyl-carrier protein] + UDP-N-acetyl-alpha-D-glucosamine(2-) ⇌ acyl carrier protein + UDP-3-O-(3-hydroxytetradecanoyl)-N-acetylglucosamine in the cytosol. UDP-N-acetylglucosamine acyltransferase (EC 2.3.1.129), encoded by unknown gene.
- Phosphoenolpyruvate + UDP-N-acetyl-alpha-D-glucosamine(2-) ⇌ phosphate + UDP-N-acetyl-3-O-(1-carboxyvinyl)-D-glucosamine in the cytosol. UDP-N-acetylglucosamine 1-carboxyvinyltransferase (EC 2.5.1.7), encoded by g.239970.CDS.1788.
- UDP-D-galactose(2-) → UDP-D-galacto-1,4-furanose in the cytosol. UDPgalactopyranose mutase (EC 5.4.99.9), encoded by g.239970.CDS.1107.